MGYG000313469.gff (ParkinsonLab/ChickenGIT_modeling): PEPTIDOGLYCANSYN-PWY2
Organism: an organism or community that the file does not name
8 reactions and 6 genes.

1. Phosphoenolpyruvate:UDP-N-acetyl-D-glucosamine 1-carboxyvinyl-transferase, EC 2.5.1.7
   Phosphoenolpyruvate + UDP-N-acetylglucosamine → Phosphate + UDP-N-acetylglucosamine enolpyruvate  (cytosol)
   Genes: MGYG000313469_1_23701_24972
   KEGG R00660; MetaNetX MNXR105032

2. UDP-N-acetylmuramate:L-alanine ligase (ADP-forming), EC 6.3.2.8
   ATP + L-Alanine + UDP-MurNAc → ADP + Phosphate + H+ + UDP-N-acetylmuramoyl-L-alanine  (cytosol)
   Genes: MGYG000313469_1_29242_30570
   MetaNetX MNXR105039

3. UDP-N-acetylmuramoyl-L-alanine:D-glutamate ligase(ADP-forming), EC 6.3.2.9
   ATP + D-Glutamate + UDP-N-acetylmuramoyl-L-alanine → ADP + Phosphate + H+ + UDP-N-acetylmuramoyl-L-alanyl-D-glutamate  (cytosol)
   Genes: MGYG000313469_1_21064_22356
   KEGG R02783; MetaNetX MNXR105038

4. UDP-N-acetylmuramoyl-L-alanyl-D-glutamate:(L)-meso-2,6-diaminoheptanedioate gamma-ligase (ADP-forming), EC 6.3.2.13
   ATP + meso-2,6-Diaminopimelate + UDP-N-acetylmuramoyl-L-alanyl-D-glutamate → ADP + Phosphate + H+ + UDP-N-acetylmuramoyl-L-alanyl-D-gamma-glutamyl-meso-2-6-diaminopimelate  (cytosol)
   Genes: MGYG000313469_1_18566_19969
   KEGG R02788; MetaNetX MNXR107722

5. UDPMurAc(oyl-L-Ala-D-gamma-Glu-L-Lys-D-Ala-D-Ala):undecaprenyl-phosphate phospho-N-acetylmuramoyl-pentapeptide-transferase, EC 2.7.8.13
   Undecaprenylphosphate + UDPMurAc(oyl-L-Ala-D-gamma-Glu-L-Lys-D-Ala-D-Ala) ⇌ UMP + MurAc(oyl-L-Ala-D-gamma-Glu-L-Lys-D-Ala-D-Ala)-diphospho- undecaprenol  (cytosol)
   Genes: MGYG000313469_1_20002_20919

6. UDP-N-acetylmuramoyl-L-alanyl-gamma-D-glutamyl-meso-2,6-diaminopimeloyl-D-alanyl-D-alanine:undecaprenyl-phosphate phospho-N-acetylmuramoyl-pentapeptide-transferase, EC 2.7.8.13
   Undecaprenylphosphate + UDP-N-acetylmuramoyl-L-alanyl-D-glutamyl-6-carboxy-L-lysyl-D-alanyl- D-alanine ⇌ UMP + Undecaprenyl-diphospho-N-acetylmuramoyl-L-alanyl-D-glutamyl-meso-2-6-diaminopimeloyl-D-alanyl-D-alanine  (cytosol)
   Genes: MGYG000313469_1_20002_20919

7. UDP-N-acetyl-D-glucosamine:undecaprenyl-diphospho-N-acetylmuramoyl-L-alanyl-gamma-D-glutamyl-meso-2,6-diaminopimeloyl-D-alanyl-D-alanine 4-beta-N-acetylglucosaminlytransferase, EC 2.4.1.227
   UDP-N-acetylglucosamine + Undecaprenyl-diphospho-N-acetylmuramoyl-L-alanyl-D-glutamyl-meso-2-6-diaminopimeloyl-D-alanyl-D-alanine ⇌ UDP + Undecaprenyl-diphospho-N-acetylmuramoyl--N-acetylglucosamine-L-ala-D-glu-meso-2-6-diaminopimeloyl-D-ala-D-ala  (cytosol)
   Genes: MGYG000313469_108_1746_841

8. UDP-N-acetyl-D-glucosamine:N-acetyl-alpha-D-muramyl(oyl-L-Ala-gamma-D-Glu-L-Lys-D-Ala-D-Ala)-diphosphoundecaprenol 4-beta-N-acetylglucosaminlytransferase, EC 2.4.1.227
   UDP-N-acetylglucosamine + MurAc(oyl-L-Ala-D-gamma-Glu-L-Lys-D-Ala-D-Ala)-diphospho- undecaprenol ⇌ UDP + Undecaprenyl-diphospho-N-acetylmuramoyl-(N-acetylglucosamine)-L-alanyl-gamma-D-glutamyl-L-lysyl-D-alanyl-D-alanine  (cytosol)
   Genes: MGYG000313469_108_1746_841
   KEGG R05662, R06173; MetaNetX MNXR105036

Genes: MGYG000313469_1_23701_24972, MGYG000313469_1_21064_22356, MGYG000313469_1_18566_19969, MGYG000313469_1_29242_30570, MGYG000313469_108_1746_841, MGYG000313469_1_20002_20919